One subsystem of AGORA2 Streptococcus mutans M21, a genome-scale metabolic model of Streptococcus mutans M21, version 2.01: 15 reactions and 17 genes.

reaction | equation | compartment | EC | gene rule | PMID
5aizc decarboxylase | 5-amino-1-(5-phospho-D-ribosyl)imidazole-4-carboxylate + H+ => 5-amino-1-(5-phospho-D-ribosyl)imidazole + CO2 | cytosol | 4.1.1.21 | (SMU62_RS03130 and SMU62_RS03135) or SMU62_RS03135 or SMU62_RS03130 | -
5-Hydroxyisourate amidohydrolase | 5-Hydroxyisourate + H2O <=> 5-Hydroxy-2-oxo-4-ureido-2,5-dihydro-1H-imidazole-5-carboxylate + H+ | cytosol | - | WP_002283943.1 or SMU62_RS00295 | -
Adenosine Deaminase | Adenosine + H2O + H+ => Inosine + Ammonium | cytosol | 3.5.4.4 | SMU62_RS05350 or WP_002267283.1 | -
Purine-Nucleoside Phosphorylase (Inosine) | Inosine + phosphate <=> Hypoxanthine + alpha-D-Ribose 1-phosphate | cytosol | 2.4.2.1, 2.4.2.15 | (SMU62_RS04415 or SMU62_RS04425) or (WP_002283720.1 or WP_002273316.1 or WP_002272701.1) | -
Purine-Nucleoside Phosphorylase (Deoxyinosine) | Deoxyinosine + phosphate <=> 2-Deoxy-D-ribose 1-phosphate + Hypoxanthine | cytosol | 2.4.2.1, 2.4.2.4 | (SMU62_RS04425 or SMU62_RS04415) or (WP_002272701.1 or WP_002273316.1 or WP_002283720.1) | -
Purine-Nucleoside Phosphorylase (Deoxyadenosine) | 2-deoxyadenosine + phosphate <=> 2-Deoxy-D-ribose 1-phosphate + Adenine | cytosol | 2.4.2.1 | (SMU62_RS04425 or SMU62_RS04415) or (WP_002273316.1 or WP_002272701.1 or WP_002283720.1) | -
Purine-Nucleoside Phosphorylase (Deoxyguanosine) | Deoxyguanosine + phosphate <=> 2-Deoxy-D-ribose 1-phosphate + Guanine | cytosol | 2.4.2.1, 2.4.2.4 | (SMU62_RS04425 or SMU62_RS04415) or (WP_002273316.1 or WP_002272701.1 or WP_002283720.1) | -
Guanine Deaminase | Guanine + H2O + H+ => Ammonium + Xanthine | cytosol | 3.5.4.3 | SMU62_RS05350 or WP_002267283.1 | -
Xanthine hydrolysis | H2O + Xanthine <=> 5-Ureido-4-imidazole carboxylate + H+ | cytosol | - | SMU62_RS00275 | -
Xanthine phosphoribosyltransferase, reversible | Diphosphate + Xanthosine 5-phosphate <=> 5-Phospho-alpha-D-ribose 1-diphosphate + Xanthine | cytosol | 2.4.2.22, 2.4.2.8 | SMU62_RS02700 or hpt | -
Purine-Nucleoside Phosphorylase (Guanosine) | Guanosine + phosphate <=> Guanine + alpha-D-Ribose 1-phosphate | cytosol | 2.4.2.1, 2.4.2.15 | (SMU62_RS04415 or SMU62_RS04425) or (WP_002283720.1 or WP_002272701.1 or WP_002273316.1) | -
Purine nucleoside:orthophosphate ribosyltransferase | Nebularine + phosphate <=> Purine + alpha-D-Ribose 1-phosphate | cytosol | - | WP_002283720.1 or WP_002272701.1 or WP_002273316.1 | -
Urate-3-ribonucleoside:orthophosphate D-ribosyltransferase | phosphate + Urate-3-ribonucleoside <=> alpha-D-Ribose 1-phosphate + Urate | cytosol | - | WP_002283579.1 or SMU62_RS06360 | -
N-Formiminoglycine hydroxylase | N-Formimidoylglycine <=> 4-Imidazolone + H2O + H+ | cytosol | - | SMU62_RS00275 | -
5-Nucleotidase (IMP) | H2O + IMP => Inosine + phosphate | cytosol | 3.1.3.5, 3.1.3.99 | SMU62_RS00300 | -

Subsystem: Purine catabolism